Thiamine metabolism - Helicobacter pylori oki128
KEGG pathway hpyd00730
Organism: Helicobacter pylori oki128 (Prokaryotes > Bacteria > Campylobacterota > Helicobacter)
Projected from a reference pathway through KEGG orthologs, so not all of it need apply to this organism.
Class: Metabolism > Metabolism of cofactors and vitamins

Thiamine salvage pathway, HMP/HET => TMP (module M00899, complete in this genome)
1) 5-(2-Hydroxyethyl)-4-methylthiazole => 4-Methyl-5-(2-phosphooxyethyl)thiazole. ATP + 5-(2-Hydroxyethyl)-4-methylthiazole <=> ADP + 4-Methyl-5-(2-phosphooxyethyl)thiazole (R04448, EC 2.7.1.50). Catalysed by hydroxyethylthiazole kinase: HPOKI128_04070.
2) New starting compound: 4-Amino-5-hydroxymethyl-2-methylpyrimidine => 4-Amino-2-methyl-5-(phosphooxymethyl)pyrimidine. ATP + 4-Amino-5-hydroxymethyl-2-methylpyrimidine <=> ADP + 4-Amino-2-methyl-5-(phosphooxymethyl)pyrimidine (R03471, EC 2.7.1.49). Catalysed by hydroxymethylpyrimidine/phosphomethylpyrimidine kinase: HPOKI128_04065.
3) 4-Amino-2-methyl-5-(phosphooxymethyl)pyrimidine => 4-Amino-5-hydroxymethyl-2-methylpyrimidine diphosphate. ATP + 4-Amino-2-methyl-5-(phosphooxymethyl)pyrimidine <=> ADP + 4-Amino-5-hydroxymethyl-2-methylpyrimidine diphosphate (R04509, EC 2.7.4.7). Catalysed by hydroxymethylpyrimidine/phosphomethylpyrimidine kinase: HPOKI128_04065.
4) 4-Amino-5-hydroxymethyl-2-methylpyrimidine diphosphate + 4-Methyl-5-(2-phosphooxyethyl)thiazole => Thiamin monophosphate. 4-Amino-5-hydroxymethyl-2-methylpyrimidine diphosphate + 4-Methyl-5-(2-phosphooxyethyl)thiazole <=> Diphosphate + Thiamin monophosphate (R03223, EC 2.5.1.3). Catalysed by thiamine-phosphate pyrophosphorylase: HPOKI128_04060.

Further reactions
4-Amino-5-hydroxymethyl-2-methylpyrimidine diphosphate + 2-(2-Carboxy-4-methylthiazol-5-yl)ethyl phosphate => Thiamin monophosphate. 4-Amino-5-hydroxymethyl-2-methylpyrimidine diphosphate + 2-(2-Carboxy-4-methylthiazol-5-yl)ethyl phosphate <=> Thiamin monophosphate + Diphosphate + CO2 (R10712, EC 2.5.1.3). Catalysed by thiamine-phosphate pyrophosphorylase: HPOKI128_04060.
Thiamine => Thiamin diphosphate. ATP + Thiamine <=> AMP + Thiamin diphosphate (R00619, EC 2.7.6.2). Catalysed by thiamine pyrophosphokinase: HPOKI128_07450.
Thiamin diphosphate => Thiamin triphosphate. Thiamin diphosphate + ADP <=> Thiamin triphosphate + AMP (R11319, EC 2.7.4.3). Catalysed by adenylate kinase: HPOKI128_02945.
Thiamine => 4-Amino-5-hydroxymethyl-2-methylpyrimidine + 5-(2-Hydroxyethyl)-4-methylthiazole. Thiamine + H2O <=> 4-Amino-5-hydroxymethyl-2-methylpyrimidine + 5-(2-Hydroxyethyl)-4-methylthiazole + H+ (R02133, EC 3.5.99.2). Catalysed by thiaminase (transcriptional activator TenA): HPOKI128_07460.
4-Amino-5-aminomethyl-2-methylpyrimidine => 4-Amino-5-hydroxymethyl-2-methylpyrimidine. 4-Amino-5-aminomethyl-2-methylpyrimidine + H2O <=> 4-Amino-5-hydroxymethyl-2-methylpyrimidine + Ammonia (R09993, EC 3.5.99.2). Catalysed by thiaminase (transcriptional activator TenA): HPOKI128_07460.
D-Glyceraldehyde 3-phosphate + Pyruvate => 1-Deoxy-D-xylulose 5-phosphate. Pyruvate + D-Glyceraldehyde 3-phosphate <=> 1-Deoxy-D-xylulose 5-phosphate + CO2 (R05636, EC 2.2.1.7). Catalysed by 1-deoxy-D-xylulose-5-phosphate synthase: HPOKI128_01850.
[Enzyme]-cysteine + L-Cysteine => [Enzyme]-S-sulfanylcysteine. [Enzyme]-cysteine + L-Cysteine <=> [Enzyme]-S-sulfanylcysteine + L-Alanine (R07460, EC 2.8.1.7). Catalysed by cysteine desulfurase: HPOKI128_01200.

Modules complete in this genome
Thiamine salvage pathway, HMP/HET => TMP (M00899)
